# Biosynthesis of secondary metabolites - Xanthomonas sp. CFBP 8443 (part 2 of 2)
KEGG pathway xaf01110
Organism: Xanthomonas sp. CFBP 8443 (Prokaryotes > Bacteria > other Gammaproteobacteria > Xanthomonas)
Derived from the reference map by orthology, which does not show that the pathway is active here.
Only part of this genome's gene assignments is listed here.

[Further reactions]
Shikimate 3-phosphate <=> 5-O-(1-Carboxyvinyl)-3-phosphoshikimate. Phosphoenolpyruvate + Shikimate 3-phosphate <=> Orthophosphate + 5-O-(1-Carboxyvinyl)-3-phosphoshikimate (R03460, EC 2.5.1.19). Catalysed by 3-phosphoshikimate 1-carboxyvinyltransferase: aroA (NUG20_11880).
L-Glutamine <=> Carbamoyl phosphate. 2 ATP + L-Glutamine + HCO3- + H2O <=> 2 ADP + Orthophosphate + L-Glutamate + Carbamoyl phosphate (R00575, EC 6.3.5.5). Catalysed by carbamoyl-phosphate synthase large subunit: carB (NUG20_10160); carbamoyl-phosphate synthase small subunit: carA (NUG20_10150).
N-(L-Arginino)succinate <=> L-Arginine. N-(L-Arginino)succinate <=> Fumarate + L-Arginine (R01086, EC 4.3.2.1). Catalysed by argininosuccinate lyase: argH (NUG20_08815).
dTDP-glucose <=> dTDP-4-oxo-6-deoxy-D-glucose. dTDP-glucose <=> dTDP-4-oxo-6-deoxy-D-glucose + H2O (R06513, EC 4.2.1.46). Catalysed by dTDP-glucose 4,6-dehydratase: rfbB (NUG20_04025).
dTDP-4-dehydro-beta-L-rhamnose <=> dTDP-L-rhamnose. dTDP-L-rhamnose + NADP+ <=> dTDP-4-dehydro-beta-L-rhamnose + NADPH + H+ (R02777, EC 1.1.1.133). Catalysed by dTDP-4-dehydrorhamnose reductase: rfbD (NUG20_04040).
L-Arogenate <=> L-Phenylalanine. L-Arogenate <=> L-Phenylalanine + H2O + CO2 (R00691, EC 4.2.1.51). Catalysed by chorismate mutase / prephenate dehydratase: pheA.
trans,trans-Farnesyl diphosphate <=> di-trans,poly-cis-Undecaprenyl diphosphate. trans,trans-Farnesyl diphosphate + 8 Isopentenyl diphosphate <=> di-trans,poly-cis-Undecaprenyl diphosphate + 8 Diphosphate (R06447, EC 2.5.1.31). Catalysed by undecaprenyl diphosphate synthase: uppS (NUG20_13930).
Acetyl-CoA <=> Malonyl-CoA. ATP + Acetyl-CoA + HCO3- <=> ADP + Orthophosphate + Malonyl-CoA (R00742, EC 6.4.1.2). Catalysed by acetyl-CoA carboxylase, biotin carboxylase subunit: accC (NUG20_02815); acetyl-CoA carboxylase carboxyl transferase subunit beta: accD (NUG20_08170); acetyl-CoA carboxylase biotin carboxyl carrier protein: accB (NUG20_02820).
Acetate <=> Acetyl-CoA. ATP + Acetate + CoA <=> AMP + Diphosphate + Acetyl-CoA (R00235, EC 6.2.1.1). Catalysed by acetyl-CoA synthetase: acs (NUG20_00915).
Propanoyl-CoA + Acetyl-CoA <=> 2-Methylacetoacetyl-CoA. Propanoyl-CoA + Acetyl-CoA <=> CoA + 2-Methylacetoacetyl-CoA (R00927, EC 2.3.1.16). Catalysed by acetyl-CoA acyltransferase: NUG20_11710.
Pyruvate <=> Phosphoenolpyruvate. ATP + Pyruvate <=> ADP + Phosphoenolpyruvate (R00200, EC 2.7.1.40). Catalysed by pyruvate kinase: pyk (NUG20_16550).
Pyruvate <=> Acetyl-CoA. Pyruvate + CoA + NAD+ <=> Acetyl-CoA + CO2 + NADH + H+ (R00209, EC 1.2.1.104). Catalysed by pyruvate dehydrogenase E1 component: aceE (NUG20_02970); dihydrolipoyl dehydrogenase: lpdA; pyruvate dehydrogenase E2 component (dihydrolipoyllysine-residue acetyltransferase): aceF (NUG20_03625).
Sinapyl alcohol <=> Syringyl lignin (R03919, EC 1.11.1.21). Catalysed by catalase-peroxidase: katG (NUG20_07190).
Coniferyl alcohol <=> Guaiacyl lignin (R02596, EC 1.11.1.21). Catalysed by catalase-peroxidase: katG.
4-Coumaryl alcohol <=> p-Hydroxyphenyl lignin (R04007, EC 1.11.1.21). Catalysed by catalase-peroxidase: katG.
L-Valine <=> 3-Methyl-2-oxobutanoic acid. L-Valine + Pyruvate <=> 3-Methyl-2-oxobutanoic acid + L-Alanine (R01215, EC 2.6.1.66). Catalysed by alanine-synthesizing transaminase: NUG20_17450.
L-Valine <=> 3-Methyl-2-oxobutanoic acid. L-Valine + H2O + NAD+ <=> 3-Methyl-2-oxobutanoic acid + Ammonia + NADH + H+ (R01434, EC 1.4.1.9). Catalysed by leucine dehydrogenase: NUG20_07435.
L-Isoleucine <=> (S)-3-Methyl-2-oxopentanoic acid. L-Isoleucine + NAD+ + H2O <=> (S)-3-Methyl-2-oxopentanoic acid + Ammonia + NADH + H+ (R02196, EC 1.4.1.9). Catalysed by leucine dehydrogenase: NUG20_07435.
2-Oxoglutarate <=> Succinyl-CoA. 2-Oxoglutarate + CoA + NAD+ <=> Succinyl-CoA + CO2 + NADH + H+ (R08549, EC 1.2.1.105). Catalysed by dihydrolipoyl dehydrogenase: lpdA; 2-oxoglutarate dehydrogenase E2 component (dihydrolipoamide succinyltransferase): sucB (NUG20_12320).
L-Glutamate <=> 2-Oxoglutarate. 2 L-Glutamate + NADP+ <=> L-Glutamine + 2-Oxoglutarate + NADPH + H+ (R00114, EC 1.4.1.13). Catalysed by glutamate synthase (NADPH) large chain: gltB (NUG20_21120).
L-Glutamate <=> L-Glutamyl 5-phosphate. ATP + L-Glutamate <=> ADP + L-Glutamyl 5-phosphate (R00239, EC 2.7.2.11). Catalysed by glutamate 5-kinase: proB (NUG20_08825).
L-Glutamate + L-Aspartate 4-semialdehyde <=> 2-Oxoglutarate + L-2,4-Diaminobutanoate (R06977, EC 2.6.1.76). Catalysed by diaminobutyrate-2-oxoglutarate transaminase: ectB (NUG20_11300).
Uroporphyrinogen I <=> Coproporphyrinogen I. Uroporphyrinogen I <=> Coproporphyrinogen I + 4 CO2 (R04972, EC 4.1.1.37). Catalysed by uroporphyrinogen decarboxylase: hemE.
Heme <=> Heme O. Heme + H2O + trans,trans-Farnesyl diphosphate <=> Heme O + Diphosphate (R07411, EC 2.5.1.141). Catalysed by heme o synthase: cyoE (NUG20_19410).
O-Phospho-L-serine <=> 3-Phosphonooxypyruvate. O-Phospho-L-serine + 2-Oxoglutarate <=> 3-Phosphonooxypyruvate + L-Glutamate (R04173, EC 2.6.1.52). Catalysed by phosphoserine aminotransferase: serC (NUG20_11890).
L-Homocysteine <=> L-Methionine. 5-Methyltetrahydropteroyltri-L-glutamate + L-Homocysteine <=> Tetrahydropteroyltri-L-glutamate + L-Methionine (R04405, EC 2.1.1.14). Catalysed by 5-methyltetrahydropteroyltriglutamate--homocysteine methyltransferase: metE (NUG20_01700).
2-Phospho-D-glycerate <=> 3-Phospho-D-glycerate (R01518, EC 5.4.2.11). Catalysed by 2,3-bisphosphoglycerate-dependent phosphoglycerate mutase: gpmA (NUG20_14530).
Ammonia <=> L-Glutamine. L-Glutamine + H2O <=> L-Glutamate + Ammonia (R00256, EC 6.3.5.5). Catalysed by carbamoyl-phosphate synthase large subunit: carB; carbamoyl-phosphate synthase small subunit: carA.
L-Proline <=> (S)-1-Pyrroline-5-carboxylate. L-Proline + NAD+ <=> (S)-1-Pyrroline-5-carboxylate + NADH + H+ (R01248, EC 1.5.1.2). Catalysed by pyrroline-5-carboxylate reductase: proC (NUG20_15145).
L-Proline <=> (S)-1-Pyrroline-5-carboxylate. L-Proline + NADP+ <=> (S)-1-Pyrroline-5-carboxylate + NADPH + H+ (R01251, EC 1.5.1.2). Catalysed by pyrroline-5-carboxylate reductase: proC.
L-Proline <=> (S)-1-Pyrroline-5-carboxylate. L-Proline + Quinone <=> (S)-1-Pyrroline-5-carboxylate + Hydroquinone (R01253, EC 1.5.5.2). Catalysed by RHH-type transcriptional regulator, proline utilization regulon repressor / proline dehydrogenase / delta 1-pyrroline-5-carboxylate dehydrogenase: putA (NUG20_19465).
ATP + Glycerol <=> ADP + sn-Glycerol 3-phosphate (R00847, EC 2.7.1.30). Catalysed by glycerol kinase: glpK (NUG20_02095).
ATP + Glycerone <=> ADP + Glycerone phosphate (R01011, EC 2.7.1.29). Catalysed by glycerone kinase: NUG20_02255.
Phosphatidylserine <=> Phosphatidylethanolamine. Phosphatidylserine <=> Phosphatidylethanolamine + CO2 (R02055, EC 4.1.1.65). Catalysed by phosphatidylserine decarboxylase: asd (NUG20_08105).
Phosphatidylcholine <=> 1,2-Diacyl-sn-glycerol. Phosphatidylcholine + H2O <=> 1,2-Diacyl-sn-glycerol + Choline phosphate (R01312, EC 3.1.4.3). Catalysed by phospholipase C: NUG20_15930.
Phosphatidylethanolamine <=> 1,2-Diacyl-sn-glycerol. Phosphatidylethanolamine + H2O <=> 1,2-Diacyl-sn-glycerol + Ethanolamine phosphate (R02052, EC 3.1.4.3). Catalysed by phospholipase C: NUG20_15930.
ADP <=> ATP. ATP + NDP <=> ADP + Nucleoside triphosphate (R00331, EC 2.7.4.6). Catalysed by nucleoside-diphosphate kinase: ndk (NUG20_11695).
N-Acetyl-L-glutamate 5-semialdehyde <=> N-Acetyl-L-glutamate 5-phosphate. N-Acetyl-L-glutamate 5-semialdehyde + Orthophosphate + NADP+ <=> N-Acetyl-L-glutamate 5-phosphate + NADPH + H+ (R03443, EC 1.2.1.38). Catalysed by N-acetyl-gamma-glutamyl-phosphate reductase: argC (NUG20_08810).
sn-Glycerol 3-phosphate <=> Glycerone phosphate. sn-Glycerol 3-phosphate + FAD <=> Glycerone phosphate + FADH2 (R00848, EC 1.1.5.3). Catalysed by glycerol-3-phosphate dehydrogenase: glpD (NUG20_02085).
sn-Glycerol 3-phosphate <=> 1-Acyl-sn-glycerol 3-phosphate. sn-Glycerol 3-phosphate + Acyl-CoA <=> 1-Acyl-sn-glycerol 3-phosphate + CoA (R00851, EC 2.3.1.15). Catalysed by glycerol-3-phosphate O-acyltransferase: plsB (NUG20_00710).
2-Polyprenyl-6-methoxyphenol <=> 2-Polyprenyl-6-methoxy-1,4-benzoquinone. 2-Polyprenyl-6-methoxyphenol + Oxygen <=> 2-Polyprenyl-6-methoxy-1,4-benzoquinone + H2O (R08773, EC 1.14.13.-). Catalysed by 2-octaprenyl-6-methoxyphenol hydroxylase: ubiH.
D-Glyceraldehyde 3-phosphate <=> Glycerone phosphate (R01015, EC 5.3.1.1). Catalysed by triosephosphate isomerase (TIM): tpiA (NUG20_08190).
D-Glyceraldehyde 3-phosphate <=> 3-Phospho-D-glyceroyl phosphate. D-Glyceraldehyde 3-phosphate + Orthophosphate + NAD+ <=> 3-Phospho-D-glyceroyl phosphate + NADH + H+ (R01061, EC 1.2.1.12). Catalysed by glyceraldehyde 3-phosphate dehydrogenase (phosphorylating): gap (NUG20_16615).
D-Glyceraldehyde 3-phosphate + D-Fructose 6-phosphate <=> D-Erythrose 4-phosphate + D-Xylulose 5-phosphate. D-Fructose 6-phosphate + D-Glyceraldehyde 3-phosphate <=> D-Erythrose 4-phosphate + D-Xylulose 5-phosphate (R01067, EC 2.2.1.1). Catalysed by transketolase: tkt (NUG20_16755).
D-Glyceraldehyde 3-phosphate + Sedoheptulose 7-phosphate <=> D-Xylulose 5-phosphate + D-Ribose 5-phosphate. Sedoheptulose 7-phosphate + D-Glyceraldehyde 3-phosphate <=> D-Ribose 5-phosphate + D-Xylulose 5-phosphate (R01641, EC 2.2.1.1). Catalysed by transketolase: tkt.
D-Ribose 5-phosphate <=> D-Ribulose 5-phosphate (R01056, EC 5.3.1.6). Catalysed by ribose 5-phosphate isomerase A: rpiA (NUG20_17030); ribose 5-phosphate isomerase B: NUG20_21630.
D-Glyceraldehyde 3-phosphate + Sedoheptulose 7-phosphate <=> D-Erythrose 4-phosphate + D-Fructose 6-phosphate. Sedoheptulose 7-phosphate + D-Glyceraldehyde 3-phosphate <=> D-Erythrose 4-phosphate + D-Fructose 6-phosphate (R08575, EC 2.2.1.2). Catalysed by transaldolase: tal (NUG20_05100).
D-Fructose 6-phosphate <=> D-Fructose 1,6-bisphosphate. D-Fructose 1,6-bisphosphate + H2O <=> D-Fructose 6-phosphate + Orthophosphate (R00762, EC 3.1.3.11). Catalysed by fructose-1,6-bisphosphatase I: NUG20_00130.
2-Oxoadipate <=> Glutaryl-CoA. 2-Oxoadipate + CoA + NAD+ <=> Glutaryl-CoA + CO2 + NADH + H+ (R01933, EC 1.2.1.-). Catalysed by dihydrolipoyl dehydrogenase: lpdA; 2-oxoglutarate dehydrogenase E2 component (dihydrolipoamide succinyltransferase): sucB.
Indole <=> L-Tryptophan. L-Serine + Indole <=> L-Tryptophan + H2O (R00674, EC 4.2.1.20). Catalysed by tryptophan synthase alpha chain: trpA.
S-Adenosyl-L-methionine <=> S-Adenosylmethioninamine. S-Adenosyl-L-methionine + H+ <=> S-Adenosylmethioninamine + CO2 (R00178, EC 4.1.1.50). Catalysed by S-adenosylmethionine decarboxylase: speD (NUG20_02560).
L-Arginine <=> Urea + L-Ornithine. L-Arginine + H2O <=> L-Ornithine + Urea (R00551, EC 3.5.3.1). Catalysed by arginase: rocF (NUG20_01765).
L-Arginine <=> Agmatine. L-Arginine <=> Agmatine + CO2 (R00566, EC 4.1.1.19). Catalysed by arginine decarboxylase: speA (NUG20_19665).
D-Glucose 1-phosphate <=> alpha-D-Glucose 6-phosphate (R00959, EC 5.4.2.2). Catalysed by phosphomannomutase / phosphoglucomutase: NUG20_19605.
alpha-D-Glucose 6-phosphate <=> beta-D-Glucose 6-phosphate (R02739, EC 5.3.1.9). Catalysed by glucose-6-phosphate isomerase: pgi (NUG20_09795).
beta-D-Glucose 6-phosphate <=> D-Glucono-1,5-lactone 6-phosphate. beta-D-Glucose 6-phosphate + NADP+ <=> D-Glucono-1,5-lactone 6-phosphate + NADPH + H+ (R02736, EC 1.1.1.363, 1.1.1.49). Catalysed by glucose-6-phosphate 1-dehydrogenase: zwf (NUG20_01460), zwf (NUG20_09030).
D-Glucono-1,5-lactone 6-phosphate <=> 6-Phospho-D-gluconate. D-Glucono-1,5-lactone 6-phosphate + H2O <=> 6-Phospho-D-gluconate (R02035, EC 3.1.1.31). Catalysed by 6-phosphogluconolactonase: pgl (NUG20_09020).
6-Phospho-D-gluconate <=> D-Ribulose 5-phosphate. 6-Phospho-D-gluconate + NADP+ <=> D-Ribulose 5-phosphate + CO2 + NADPH + H+ (R01528, EC 1.1.1.44). Catalysed by 6-phosphogluconate dehydrogenase: gnd (NUG20_17775).
6-Phospho-D-gluconate <=> D-Ribulose 5-phosphate. 6-Phospho-D-gluconate + NAD+ <=> D-Ribulose 5-phosphate + CO2 + NADH + H+ (R10221, EC 1.1.1.343). Catalysed by 6-phosphogluconate dehydrogenase: gnd.
beta-D-Glucose 6-phosphate <=> D-Glucono-1,5-lactone 6-phosphate. beta-D-Glucose 6-phosphate + NAD+ <=> D-Glucono-1,5-lactone 6-phosphate + NADH + H+ (R10907, EC 1.1.1.363). Catalysed by glucose-6-phosphate 1-dehydrogenase: zwf.
alpha-D-Glucose 6-phosphate <=> beta-D-Fructose 6-phosphate (R02740, EC 5.3.1.9). Catalysed by glucose-6-phosphate isomerase: pgi.
alpha-D-Glucose 6-phosphate <=> D-Fructose 6-phosphate (R13199, EC 5.3.1.9). Catalysed by glucose-6-phosphate isomerase: pgi.
D-Glucose 1-phosphate <=> D-Glucose 6-phosphate (R08639, EC 5.4.2.2). Catalysed by phosphomannomutase / phosphoglucomutase: NUG20_19605.
D-Glucose 6-phosphate <=> D-Fructose 6-phosphate (R00771, EC 5.3.1.9). Catalysed by glucose-6-phosphate isomerase: pgi.
Starch <=> D-Glucose 1-phosphate. Starch + Orthophosphate <=> Amylose + D-Glucose 1-phosphate (R02111, EC 2.4.1.1). Catalysed by 4-alpha-glucanotransferase: malQ (NUG20_18155).
alpha,alpha-Trehalose <=> D-Glucose. alpha,alpha-Trehalose + H2O <=> 2 D-Glucose (R00010, EC 3.2.1.28). Catalysed by alpha,alpha-trehalase: treA (NUG20_03235).
Succinate <=> Succinyl-CoA. ATP + Succinate + CoA <=> ADP + Orthophosphate + Succinyl-CoA (R00405, EC 6.2.1.5). Catalysed by succinyl-CoA synthetase alpha subunit: sucD (NUG20_16150); succinyl-CoA synthetase beta subunit: sucC (NUG20_16155).
Succinate <=> Fumarate. Quinone + Succinate <=> Hydroquinone + Fumarate (R02164, EC 1.3.5.1). Catalysed by succinate dehydrogenase flavoprotein subunit: sdhA (NUG20_09060); succinate dehydrogenase membrane anchor subunit: sdhD (NUG20_09055).
Penicillin <=> Penicilloic acid. Penicillin + H2O <=> Penicilloic acid (R06363, EC 3.5.2.6). Catalysed by beta-lactamase class A: bla (NUG20_15935).
Aminofructose 6-phosphate <=> Iminoerythrose 4-phosphate. Aminofructose 6-phosphate + D-Ribose 5-phosphate <=> Iminoerythrose 4-phosphate + Sedoheptulose 7-phosphate (R06590, EC 2.2.1.1). Catalysed by transketolase: tkt.
IMP <=> 1-(5'-Phosphoribosyl)-5-formamido-4-imidazolecarboxamide. IMP + H2O <=> 1-(5'-Phosphoribosyl)-5-formamido-4-imidazolecarboxamide (R01127, EC 3.5.4.10). Catalysed by phosphoribosylaminoimidazolecarboxamide formyltransferase / IMP cyclohydrolase: purH (NUG20_02725).
Xanthosine 5'-phosphate <=> Xanthosine. Xanthosine 5'-phosphate + H2O <=> Xanthosine + Orthophosphate (R02719, EC 3.1.3.5). Catalysed by 5'/3'-nucleotidase: surE (NUG20_09470).
Sulfate <=> Adenylyl sulfate. ATP + Sulfate <=> Diphosphate + Adenylyl sulfate (R00529, EC 2.7.7.4). Catalysed by bifunctional enzyme CysN/CysC: cysN (NUG20_16430); sulfate adenylyltransferase subunit 2: cysD (NUG20_16435).
L-Asparagine <=> L-Aspartate. ATP + L-Aspartate + L-Glutamine + H2O <=> AMP + Diphosphate + L-Asparagine + L-Glutamate (R00578, EC 6.3.5.4). Catalysed by asparagine synthase (glutamine-hydrolysing): asnB (NUG20_13835).
N-Acetylornithine <=> L-Ornithine. N-Acetylornithine + H2O <=> Acetate + L-Ornithine (R00669, EC 3.5.1.16). Catalysed by acetylornithine deacetylase: NUG20_08795.
Ethanol <=> Acetaldehyde. Ethanol + NAD+ <=> Acetaldehyde + NADH + H+ (R00754, EC 1.1.1.1). Catalysed by S-(hydroxymethyl)glutathione dehydrogenase / alcohol dehydrogenase: NUG20_17555, NUG20_17945.
5-Phosphoribosylamine <=> 5-Phospho-alpha-D-ribose 1-diphosphate. 5-Phosphoribosylamine + Diphosphate + L-Glutamate <=> L-Glutamine + 5-Phospho-alpha-D-ribose 1-diphosphate + H2O (R01072, EC 2.4.2.14). Catalysed by amidophosphoribosyltransferase: purF (NUG20_05755).
L-Leucine <=> 4-Methyl-2-oxopentanoate. L-Leucine + H2O + NAD+ <=> 4-Methyl-2-oxopentanoate + Ammonia + NADH + H+ (R01088, EC 1.4.1.9). Catalysed by leucine dehydrogenase: NUG20_07435.
N-Acetylornithine <=> N-Acetyl-L-glutamate 5-semialdehyde. N-Acetylornithine + 2-Oxoglutarate <=> N-Acetyl-L-glutamate 5-semialdehyde + L-Glutamate (R02283, EC 2.6.1.11). Catalysed by acetylornithine/N-succinyldiaminopimelate aminotransferase: NUG20_17110.
5'-Phosphoribosyl-N-formylglycinamide <=> 2-(Formamido)-N1-(5'-phosphoribosyl)acetamidine. ATP + 5'-Phosphoribosyl-N-formylglycinamide + L-Glutamine + H2O <=> ADP + Orthophosphate + 2-(Formamido)-N1-(5'-phosphoribosyl)acetamidine + L-Glutamate (R04463, EC 6.3.5.3). Catalysed by phosphoribosylformylglycinamidine synthase: purL (NUG20_04195).
2-(Formamido)-N1-(5'-phosphoribosyl)acetamidine <=> Aminoimidazole ribotide. ATP + 2-(Formamido)-N1-(5'-phosphoribosyl)acetamidine <=> ADP + Orthophosphate + Aminoimidazole ribotide (R04208, EC 6.3.3.1). Catalysed by phosphoribosylformylglycinamidine cyclo-ligase: purM (NUG20_14890).
1-(5'-Phosphoribosyl)-5-amino-4-(N-succinocarboxamide)-imidazole <=> 1-(5'-Phosphoribosyl)-5-amino-4-imidazolecarboxamide. 1-(5'-Phosphoribosyl)-5-amino-4-(N-succinocarboxamide)-imidazole <=> Fumarate + 1-(5'-Phosphoribosyl)-5-amino-4-imidazolecarboxamide (R04559, EC 4.3.2.2). Catalysed by adenylosuccinate lyase: purB (NUG20_12290).
1-(5'-Phosphoribosyl)-5-amino-4-imidazolecarboxamide <=> 1-(5'-Phosphoribosyl)-5-formamido-4-imidazolecarboxamide. 10-Formyltetrahydrofolate + 1-(5'-Phosphoribosyl)-5-amino-4-imidazolecarboxamide <=> Tetrahydrofolate + 1-(5'-Phosphoribosyl)-5-formamido-4-imidazolecarboxamide (R04560, EC 2.1.2.3). Catalysed by phosphoribosylaminoimidazolecarboxamide formyltransferase / IMP cyclohydrolase: purH.
2-Octaprenyl-3-methyl-5-hydroxy-6-methoxy-1,4-benzoquinone <=> Ubiquinone-8. 2-Octaprenyl-3-methyl-5-hydroxy-6-methoxy-1,4-benzoquinone + S-Adenosyl-L-methionine <=> Ubiquinone-8 + S-Adenosyl-L-homocysteine (R05614, EC 2.1.1.64). Catalysed by 2-polyprenyl-6-hydroxyphenyl methylase / 3-demethylubiquinone-9 3-methyltransferase: ubiG.
UDP-glucose <=> D-Glucose 1-phosphate. UTP + D-Glucose 1-phosphate <=> Diphosphate + UDP-glucose (R00289, EC 2.7.7.9). Catalysed by UTP--glucose-1-phosphate uridylyltransferase: galU (NUG20_11715).
alpha,alpha'-Trehalose 6-phosphate <=> alpha,alpha-Trehalose. alpha,alpha'-Trehalose 6-phosphate + H2O <=> alpha,alpha-Trehalose + Orthophosphate (R02778, EC 3.1.3.12). Catalysed by trehalose 6-phosphate phosphatase: otsB (NUG20_16060).
(S)-3-Methyl-2-oxopentanoic acid + Enzyme N6-(lipoyl)lysine <=> [Dihydrolipoyllysine-residue (2-methylpropanoyl)transferase] S-(2-methylbutanoyl)dihydrolipoyllysine + CO2 (R04225, EC 1.2.4.4). Catalysed by 2-oxoisovalerate dehydrogenase E1 component subunit alpha: pdhA (NUG20_02325).
Enzyme N6-(dihydrolipoyl)lysine + NAD+ <=> Enzyme N6-(lipoyl)lysine + NADH + H+ (R07618, EC 1.8.1.4). Catalysed by dihydrolipoyl dehydrogenase: lpdA.

[Modules complete in this genome]
Shikimate pathway, phosphoenolpyruvate + erythrose-4P => chorismate (M00022)
Tryptophan biosynthesis, chorismate => tryptophan (M00023)
Phenylalanine biosynthesis, chorismate => phenylpyruvate => phenylalanine (M00024)
Histidine biosynthesis, PRPP => histidine (M00026)
Glyoxylate cycle (M00012)
Leucine biosynthesis, 2-oxoisovalerate => 2-oxoisocaproate (M00432)
